Cardiolipin Biosynthesis CL(a-13:0/i-21:0/i-20:0/i-12:0)[rac] (SMP0483641)

Organism: Homo sapiens
Category: Metabolite Pathway / Metabolic

Description
Cardiolipin (CL) is an important component of the inner mitochondrial membrane where it constitutes about 20% of the total lipid composition. It is essential for the optimal function of numerous enzymes that are involved in mitochondrial energy metabolism (Wikipedia). Cardiolipin biosynthesis occurs mainly in the mitochondria, but there also exists an alternative synthesis route for CDP-diacylglycerol that takes place in the endoplasmic reticulum. This second route may supplement this pathway. All membrane-localized enzymes are coloured dark green in the image. First, dihydroxyacetone phosphate (or glycerone phosphate) from glycolysis is used by the cytosolic enzyme glycerol-3-phosphate dehydrogenase [NAD(+)] to synthesize sn-glycerol 3-phosphate. Second, the mitochondrial outer membrane enzyme glycerol-3-phosphate acyltransferase esterifies an acyl-group to the sn-1 position of sn-glycerol 3-phosphate to form 1-acyl-sn-glycerol 3-phosphate (lysophosphatidic acid or LPA). Third, the enzyme 1-acyl-sn-glycerol-3-phosphate acyltransferase converts LPA into phosphatidic acid (PA or 1,2-diacyl-sn-glycerol 3-phosphate) by esterifying an acyl-group to the sn-2 position of the glycerol backbone. PA is then transferred to the inner mitochondrial membrane to continue cardiolipin synthesis. Fourth, magnesium-dependent phosphatidate cytidylyltransferase catalyzes the conversion of PA into CDP-diacylglycerol. Fifth, CDP-diacylglycerol--glycerol-3-phosphate 3-phosphatidyltransferase synthesizes phosphatidylglycerophosphate (PGP). Sixth, phosphatidylglycerophosphatase and protein-tyrosine phosphatase dephosphorylates PGP to form phosphatidylglycerol (PG). Last, cardiolipin synthase catalyzes the synthesis of cardiolipin by transferring a phosphatidyl group from a second CDP-diacylglycerol to PG. It requires a divalent metal cation cofactor.

Reactions among these elements
1. Dihydroxyacetone phosphate + NADH => Glycerol 3-phosphate + NAD; catalyst: Glycerol-3-phosphate dehydrogenase [NAD(+)], cytoplasmic (GPD1)
2. Anteisotridecanoyl-CoA + Glycerol 3-phosphate => Coenzyme A + LysoPA(a-13:0/0:0); catalyst: Glycerol-3-phosphate acyltransferase (GPAM)
3. LysoPA(a-13:0/0:0) + Isoheneicosanoyl-CoA => PA(a-13:0/i-21:0) + Coenzyme A; catalyst: 1-Acyl-sn-glycerol-3-phosphate acyltransferase epsilon (AGPAT5)
4. Cytidine triphosphate + PA(a-13:0/i-21:0) => Pyrophosphate + CDP-DG(a-13:0/i-21:0); catalyst: Phosphatidate cytidylyltransferase 2 (CDS2)
5. CDP-DG(a-13:0/i-21:0) + Glycerol 3-phosphate => PGP(a-13:0/i-21:0) + Cytidine monophosphate; catalyst: CDP-diacylglycerol--glycerol-3-phosphate 3-phosphatidyltransferase, mitochondrial (PGS1)

Proteins
Glycerol-3-phosphate dehydrogenase [NAD(+)], cytoplasmic (GPD1, P21695); 1-Acyl-sn-glycerol-3-phosphate acyltransferase epsilon (AGPAT5, Q9NUQ2); Phosphatidate cytidylyltransferase 2 (CDS2, O95674); CDP-diacylglycerol--glycerol-3-phosphate 3-phosphatidyltransferase, mitochondrial (PGS1, Q32NB8); Phosphatidylglycerophosphatase and protein-tyrosine phosphatase 1 (PTPMT1, Q8WUK0); Cardiolipin synthase (CRLS1, Q9UJA2)

Metabolites
Anteisotridecanoyl-CoA; CDP-DG(a-13:0/i-21:0); CDP-DG(i-20:0/i-12:0); Cytidine monophosphate; Cytidine triphosphate; Dihydroxyacetone phosphate; Glycerol 3-phosphate; Isoheneicosanoyl-CoA; LysoPA(a-13:0/0:0); NAD; NADH; PA(a-13:0/i-21:0); PG(16:0/16:0); PGP(a-13:0/i-21:0)

References
PMID 16678169, PMID 21173190, PMID 22409430, PMID 18238778, PMID 24549054, PMID 7772607, PMID 14702039, PMID 17974005